output_pathwaytools_IAI1 (PaulineGHG/aucomana): L-lysine biosynthesis II
Organism: an organism or community that the file does not name
6 reactions and 8 genes.

reaction | equation | compartment | EC | gene rule | PMID
ASPARTATE-SEMIALDEHYDE-DEHYDROGENASE-RXN: aspartate-semialdehyde dehydrogenase, NAD(P)-binding | NADP+ + L-aspartate 4-semialdehyde + phosphate <=> L-aspartyl-4-phosphate + NADPH + H+ | cytosol | - | ECIAI1_3579 | -
ASPARTATEKIN-RXN: fused aspartokinase I; homoserine dehydrogenase I | L-aspartate + ATP => L-aspartyl-4-phosphate + ADP | cytosol | - | (ECIAI1_4149) or (ECIAI1_0002) or (ECIAI1_4249) | -
DIAMINOPIMEPIM-RXN: diaminopimelate epimerase | L,L-diaminopimelate <=> meso-diaminopimelate | cytosol | - | ECIAI1_4000 | -
DIAMINOPIMDECARB-RXN: diaminopimelate decarboxylase, PLP-binding | meso-diaminopimelate + H+ => L-lysine + CO2 | cytosol | - | ECIAI1_2948 | -
DIHYDRODIPICSYN-RXN: dihydrodipicolinate synthase | pyruvate + L-aspartate 4-semialdehyde => (2S,4S)-4-hydroxy-2,3,4,5-tetrahydrodipicolinate + H2O + H+ | cytosol | - | ECIAI1_2529 | -
RXN-14014: dihydrodipicolinate reductase | (2S,4S)-4-hydroxy-2,3,4,5-tetrahydrodipicolinate + NAD(P)H + H+ => (S)-2,3,4,5-tetrahydrodipicolinate + NAD(P)+ + H2O | cytosol | - | ECIAI1_0032 | -

Genes: ECIAI1_3579, ECIAI1_4149, ECIAI1_0002, ECIAI1_4249, ECIAI1_2948, ECIAI1_4000, ECIAI1_2529, ECIAI1_0032